One subsystem of output_orthofinder_from_ec042 (PaulineGHG/aucomana), a genome-scale metabolic model of an organism or community that the file does not name: 4 reactions and 8 genes.

1. penicillin-binding protein 4 [includes: D-alanyl-D-alanine carboxypeptidase; D-alanyl-D-alanine-endopeptidase]
   a nascent peptidoglycan with (L-alanyl-γ-D-glutamyl-meso-2,6-diaminopimeloyl-D-alanyl-D-alanine) pentapeptide + H2O => a nascent peptidoglycan with (L-alanyl-γ-D-glutamyl-meso-2,6-diaminopimeloyl-D-alanine) tetrapeptide + D-alanine  (cytosol)
   Genes: (EcHS_A0900) or (EcHS_A3374) or (EcHS_A2148)

2. muramoyltetrapeptide carboxypeptidase
   H2O + a nascent peptidoglycan with (L-alanyl-γ-D-glutamyl-meso-2,6-diaminopimeloyl-D-alanine) tetrapeptide => a nascent peptidoglycan with (L-alanyl-γ-D-glutamyl-meso-2,6-diaminopimelate) tripeptide + D-alanine  (cytosol)
   Genes: EcHS_A1296

3. peptidoglycan synthetase (penicillin-binding protein 3)
   a nascent peptidoglycan with (L-alanyl-γ-D-glutamyl-meso-2,6-diaminopimeloyl-D-alanyl-D-alanine) pentapeptide + ditrans,octacis-undecaprenyldiphospho-[(N-acetyl-β-D-glucosaminyl)-(1,4)-]-N-acetyl-α-D-muramoyl-L-alanyl-γ-D-glutamyl-meso-2,6-diaminopimeloyl-D-alanyl-D-alanine => di-trans,octa-cis-undecaprenyl diphosphate + a nascent peptidoglycan with (L-alanyl-γ-D-glutamyl-meso-2,6-diaminopimeloyl-D-alanyl-D-alanine) pentapeptide  (cytosol)
   Genes: (EcHS_A0152) or (EcHS_A3401) or (EcHS_A0090)

4. peptidoglycan transpeptidase (Gram-negative bacteria)
   a peptidoglycan with (L-alanyl-γ-D-glutamyl-meso-2,6-diaminopimeloyl-D-alanine) tetrapeptide + a nascent peptidoglycan with (L-alanyl-γ-D-glutamyl-meso-2,6-diaminopimeloyl-D-alanyl-D-alanine) pentapeptide => a nascent peptidoglycan with D,D cross-links (meso-diaminopimelate containing) + D-alanine  (cytosol)
   Genes: (EcHS_A2148) or (EcHS_A3374) or (EcHS_A0687) or (EcHS_A0900)

Genes: EcHS_A0900, EcHS_A3374, EcHS_A2148, EcHS_A0152, EcHS_A3401, EcHS_A0090, EcHS_A0687, EcHS_A1296

Subsystem: peptidoglycan maturation (meso-diaminopimelate containing)